L-tryptophan biosynthesis in an organism or community that the file does not name
Subsystem of filtered-Reactions.tbl (DriesClose/Validation-PaRMMoSaHN), a genome-scale metabolic model of an organism or community that the file does not name. It holds 7 reactions and 8 genes.

1. chorismate pyruvate-lyase (amino-accepting; anthranilate-forming) (rxn00726_c0), EC 4.1.3.27
   NH3 + Chorismate => H2O + H+ + Pyruvate + Anthranilate  (cytosol)
   Genes: (MAHDIM_07495 or MAHDIM_07975) and MAHDIM_07980
   KEGG R00985; MetaNetX MNXR95844

2. N-(5-Phospho-D-ribosyl)anthranilate:pyrophosphate phosphoribosyl-transferase (rxn00791_c0), EC 2.4.2.18
   PRPP + Anthranilate => PPi + H+ + N-5-phosphoribosyl-anthranilate  (cytosol)
   Genes: MAHDIM_07970
   KEGG R01073; MetaNetX MNXR95842

3. N-(5-Phospho-beta-D-ribosyl)anthranilate ketol-isomerase (rxn02508_c0), EC 5.3.1.24
   N-5-phosphoribosyl-anthranilate <=> 1-(2-carboxyphenylamino)-1-deoxyribulose 5-phosphate  (cytosol)
   Genes: MAHDIM_06840
   KEGG R03509; MetaNetX MNXR103156

4. 1-(2-Carboxyphenylamino)-1-deoxy-D-ribulose-5-phosphate carboxy-lyase(cyclizing) (rxn02507_c0), EC 4.1.1.48
   H+ + 1-(2-carboxyphenylamino)-1-deoxyribulose 5-phosphate => H2O + CO2 + Indoleglycerol phosphate  (cytosol)
   Genes: MAHDIM_07965
   KEGG R03508; MetaNetX MNXR100814

5. (1S,2R)-1-C-(indol-3-yl)glycerol 3-phosphate D-glyceraldehyde-3-phosphate-lyase (rxn01682_c0), EC 4.2.1.20
   Indoleglycerol phosphate <=> indol + Glyceraldehyde3-phosphate  (cytosol)
   Genes: MAHDIM_07945 and MAHDIM_07950
   KEGG R02340; MetaNetX MNXR99889

6. L-serine hydro-lyase (adding indole; L-tryptophan-forming) (rxn00474_c0), EC 4.2.1.20
   L-Serine + indol => H2O + L-Tryptophan  (cytosol)
   Genes: MAHDIM_07945 and MAHDIM_07950
   KEGG R00674; MetaNetX MNXR104946

7. Chorismate pyruvate-lyase (amino-accepting) (rxn00727_c0), EC 4.1.3.27
   L-Glutamine + Chorismate => H+ + Pyruvate + L-Glutamate + Anthranilate  (cytosol)
   Genes: (MAHDIM_07495 or MAHDIM_07975) and MAHDIM_07980
   KEGG R00986; MetaNetX MNXR95843